One subsystem of Lactobacillus rhamnosus strain 784_LRHA (Tjmoutinho/Lactobacillus), a genome-scale metabolic model of Lacticaseibacillus rhamnosus: 7 reactions and 6 genes.
The model file names no subsystems; reactions are grouped by the subsystem or pathway that their identifiers have in BiGG, VMH, KEGG or MetaCyc, so a group may be only a fragment of its pathway.

1. L-Tyrosine:2-oxoglutarate aminotransferase, EC 2.6.1.1, 2.6.1.5, 2.6.1.57
   2-Oxoglutarate + L-Tyrosine ⇌ L-Glutamate + p-hydroxyphenylpyruvate  (cytosol)
   Genes: (47715__SBML_DOTpSBML_DOT__peg_._2201 or 47715__SBML_DOTpSBML_DOT__peg_._2926) or (47715__SBML_DOTpSBML_DOT__peg_._1794 or 47715__SBML_DOTpSBML_DOT__peg_._2361) or (47715__SBML_DOTpSBML_DOT__peg_._1329 or 47715__SBML_DOTpSBML_DOT__peg_._613)

2. all-trans-octaprenyl-diphosphate:4-hydroxybenzoate 3-octaprenyltransferase, EC 2.5.1.-, 2.5.1.39
   4-Hydroxybenzoate + Farnesylfarnesylgeraniol → PPi + H+ + 3-Octaprenyl-4-hydroxybenzoate  (cytosol)

3. 3-octaprenyl-4-hydroxybenzoate carboxy-lyase, EC 4.1.1.-
   H+ + 3-Octaprenyl-4-hydroxybenzoate → CO2 + 2-Octaprenylphenol  (cytosol)

4. rxn03397_c, EC 2.1.1.201
   S-Adenosyl-L-methionine + 2-Octaprenyl-6-methoxy-1,4-benzoquinone → S-Adenosyl-homocysteine + H+ + 2-Octaprenyl-3-methyl-6-methoxy-1,4-benzoquinone  (cytosol)

5. 2-Octaprenyl-3-methyl-6-methoxy-1,4-benzoquinone ,NADPH2:oxygen oxidoreductase, EC 1.14.13.-
   NADPH + O2 + H+ + 2-Octaprenyl-3-methyl-6-methoxy-1,4-benzoquinone → H2O + NADP + 2-Octaprenyl-3-methyl-5-hydroxy-6-methoxy-1,4-benzoquinone  (cytosol)

6. 3-demethylubiquinone-9 3-o-methyltransferase, EC 2.1.1.64
   S-Adenosyl-L-methionine + 2-Octaprenyl-3-methyl-5-hydroxy-6-methoxy-1,4-benzoquinone → S-Adenosyl-homocysteine + H+ + Ubiquinone-8  (cytosol)

7. S-adenosyl-L-methionine:3-(all-trans-octaprenyl)benzene-1,2-diol 2-O-methyltransferase, EC 2.1.1.222
   S-Adenosyl-L-methionine + 2-Octaprenyl-6-hydroxyphenol → S-Adenosyl-homocysteine + H+ + 2-Octaprenyl-6-methoxyphenol  (cytosol)

Subsystem: Ubiquinone and other terpenoid-quinone biosynthesis